Microbial metabolism in diverse environments - Francisella salina
KEGG pathway frt01120
Organism: Francisella salina (Prokaryotes > Bacteria > other Gammaproteobacteria > Francisella)
The steps and any description are KEGG's general ones. This genome's genes are matched to them by orthology.
Class: Pathway map

[Pentose phosphate pathway, non-oxidative phase, fructose-6P => ribose-5P (module M00007, complete in this genome)]
(1) D-Fructose 6-phosphate + D-Glyceraldehyde 3-phosphate <=> D-Erythrose 4-phosphate + D-Xylulose 5-phosphate (R01067, EC 2.2.1.1). Catalysed by transketolase: F7308_0993.
(2) D-Erythrose 4-phosphate + D-Fructose 6-phosphate <=> Sedoheptulose 7-phosphate + D-Glyceraldehyde 3-phosphate. Sedoheptulose 7-phosphate + D-Glyceraldehyde 3-phosphate <=> D-Erythrose 4-phosphate + D-Fructose 6-phosphate (R08575, EC 2.2.1.2). Catalysed by transaldolase: F7308_1449.
(3) Sedoheptulose 7-phosphate + D-Glyceraldehyde 3-phosphate <=> D-Ribose 5-phosphate + D-Xylulose 5-phosphate (R01641, EC 2.2.1.1). Catalysed by transketolase: F7308_0993.
(4) D-Xylulose 5-phosphate <=> D-Ribulose 5-phosphate. D-Ribulose 5-phosphate <=> D-Xylulose 5-phosphate (R01529, EC 5.1.3.1). Catalysed by ribulose-phosphate 3-epimerase: F7308_1109.
(5) D-Ribulose 5-phosphate <=> D-Ribose 5-phosphate. D-Ribose 5-phosphate <=> D-Ribulose 5-phosphate (R01056, EC 5.3.1.6). Catalysed by ribose 5-phosphate isomerase A: F7308_1142.

[Phosphate acetyltransferase-acetate kinase pathway, acetyl-CoA => acetate (module M00579, complete in this genome)]
(1) Acetyl-CoA <=> Acetyl phosphate. Acetyl-CoA + Orthophosphate <=> CoA + Acetyl phosphate (R00230, EC 2.3.1.8). Catalysed by phosphate acetyltransferase: F7308_0116.
(2) Acetyl phosphate <=> Acetate. ATP + Acetate <=> ADP + Acetyl phosphate (R00315, EC 2.7.2.1). Catalysed by acetate kinase: F7308_0115.

[CAM (Crassulacean acid metabolism), dark (module M00168, complete in this genome)]
(1) Phosphoenolpyruvate + CO2 <=> Oxaloacetate. Orthophosphate + Oxaloacetate <=> H2O + Phosphoenolpyruvate + CO2 (R00345, EC 4.1.1.31). Catalysed by phosphoenolpyruvate carboxylase: F7308_0203.
(2) Oxaloacetate <=> (S)-Malate. (S)-Malate + NAD+ <=> Oxaloacetate + NADH + H+ (R00342, EC 1.1.1.37). Catalysed by malate dehydrogenase: F7308_1265.

[Reductive pentose phosphate cycle (Calvin cycle) (module M00165, partly present)]
(1) CO2 + D-Ribulose 1,5-bisphosphate <=> 3-Phospho-D-glycerate. Reaction R00024. No gene is listed for this step.
(2) 3-Phospho-D-glycerate <=> 3-Phospho-D-glyceroyl phosphate. ATP + 3-Phospho-D-glycerate <=> ADP + 3-Phospho-D-glyceroyl phosphate (R01512, EC 2.7.2.3). Catalysed by phosphoglycerate kinase: F7308_0995.
(3) 3-Phospho-D-glyceroyl phosphate <=> D-Glyceraldehyde 3-phosphate. D-Glyceraldehyde 3-phosphate + Orthophosphate + NAD+ <=> 3-Phospho-D-glyceroyl phosphate + NADH + H+ (R01061, EC 1.2.1.12). Catalysed by glyceraldehyde 3-phosphate dehydrogenase (phosphorylating): F7308_0994.
(4) D-Glyceraldehyde 3-phosphate <=> Glycerone phosphate (R01015, EC 5.3.1.1). Catalysed by triosephosphate isomerase (TIM): F7308_0580.
(5) D-Glyceraldehyde 3-phosphate + Glycerone phosphate <=> D-Fructose 1,6-bisphosphate. D-Fructose 1,6-bisphosphate <=> Glycerone phosphate + D-Glyceraldehyde 3-phosphate (R01068, EC 4.1.2.13). Catalysed by fructose-bisphosphate aldolase, class II: F7308_0997.
(6) D-Fructose 1,6-bisphosphate <=> D-Fructose 6-phosphate. D-Fructose 1,6-bisphosphate + H2O <=> D-Fructose 6-phosphate + Orthophosphate (R00762, EC 3.1.3.11). Catalysed by fructose-1,6-bisphosphatase II: F7308_0323.
(7) D-Fructose 6-phosphate + D-Glyceraldehyde 3-phosphate <=> D-Erythrose 4-phosphate + D-Xylulose 5-phosphate. Reaction R01067 (F7308_0993), as in step 1 of module M00007.
(8) D-Erythrose 4-phosphate + Glycerone phosphate <=> Sedoheptulose 1,7-bisphosphate. Sedoheptulose 1,7-bisphosphate <=> Glycerone phosphate + D-Erythrose 4-phosphate (R01829, EC 4.1.2.13). Catalysed by fructose-bisphosphate aldolase, class II: F7308_0997.
(9) From the product of step 7: D-Erythrose 4-phosphate + D-Fructose 6-phosphate <=> Sedoheptulose 7-phosphate + D-Glyceraldehyde 3-phosphate. Reaction R08575 (F7308_1449), as in step 2 of module M00007.
(10) From the product of step 8: Sedoheptulose 1,7-bisphosphate <=> Sedoheptulose 7-phosphate. Reaction R01845. No gene is listed for this step.
(11) Sedoheptulose 7-phosphate + D-Glyceraldehyde 3-phosphate <=> D-Ribose 5-phosphate + D-Xylulose 5-phosphate. Reaction R01641 (F7308_0993), as in step 3 of module M00007.
(12) D-Ribose 5-phosphate <=> D-Ribulose 5-phosphate. Reaction R01056 (F7308_1142), as in step 5 of module M00007.
(13) From the product of step 11: D-Xylulose 5-phosphate <=> D-Ribulose 5-phosphate. Reaction R01529 (F7308_1109), as in step 4 of module M00007.
(14) D-Ribulose 5-phosphate <=> D-Ribulose 1,5-bisphosphate. Reaction R01523. No gene is listed for this step.

[Reductive citrate cycle (Arnon-Buchanan cycle) (module M00173, partly present)]
(1) Acetyl-CoA <=> Pyruvate. Reaction R01196 or R10866. No gene is listed for this step.
(2) Pyruvate <=> Phosphoenolpyruvate. ATP + Pyruvate + Orthophosphate <=> AMP + Phosphoenolpyruvate + Diphosphate (R00206, EC 2.7.9.1). Catalysed by pyruvate, orthophosphate dikinase: F7308_0052.
(3) Phosphoenolpyruvate <=> Oxaloacetate. Reaction R00345 (F7308_0203), as in step 1 of module M00168.
(4) Oxaloacetate <=> (S)-Malate. Reaction R00342 (F7308_1265), as in step 2 of module M00168.
(5) (S)-Malate <=> Fumarate. (S)-Malate <=> Fumarate + H2O (R01082, EC 4.2.1.2). Catalysed by fumarate hydratase, class I: F7308_0361; fumarate hydratase, class II: F7308_0212.
(6) Fumarate <=> Succinate. Quinone + Succinate <=> Hydroquinone + Fumarate (R02164, EC 1.3.5.1). Catalysed by succinate dehydrogenase flavoprotein subunit: F7308_0574; succinate dehydrogenase iron-sulfur subunit: F7308_0575; succinate dehydrogenase cytochrome b subunit: F7308_0571; succinate dehydrogenase membrane anchor subunit: F7308_0573.
(7) Succinate <=> Succinyl-CoA. ATP + Succinate + CoA <=> ADP + Orthophosphate + Succinyl-CoA (R00405, EC 6.2.1.5). Catalysed by succinyl-CoA synthetase alpha subunit: F7308_1747; succinyl-CoA synthetase beta subunit: F7308_1746.
(8) Succinyl-CoA <=> 2-Oxoglutarate. Reaction R01197. No gene is listed for this step.
(9) 2-Oxoglutarate <=> Isocitrate. Isocitrate + NADP+ <=> 2-Oxoglutarate + CO2 + NADPH + H+ (R00267, EC 1.1.1.42). Catalysed by isocitrate dehydrogenase: Isocitrate dehydrogenase [NADP] (F7308_0837).
(10) Isocitrate <=> cis-Aconitate. Isocitrate <=> cis-Aconitate + H2O (R01900, EC 4.2.1.3). Catalysed by aconitate hydratase: F7308_0597.
(11) cis-Aconitate <=> Citrate. Citrate <=> cis-Aconitate + H2O (R01325, EC 4.2.1.3). Catalysed by aconitate hydratase: F7308_0597.
(12) Citrate <=> (3S)-Citryl-CoA. Reaction R01322. No gene is listed for this step.
(13) (3S)-Citryl-CoA <=> Oxaloacetate + Acetyl-CoA. Reaction R00354. No gene is listed for this step.

[Pentose phosphate pathway (Pentose phosphate cycle) (module M00004, partly present)]
(1) beta-D-Glucose 6-phosphate <=> D-Glucono-1,5-lactone 6-phosphate. Reaction R02736 or R10907. No gene is listed for this step.
(2) D-Glucono-1,5-lactone 6-phosphate <=> 6-Phospho-D-gluconate. Reaction R02035. No gene is listed for this step.
(3) 6-Phospho-D-gluconate <=> D-Ribulose 5-phosphate. Reaction R01528 or R10221. No gene is listed for this step.
(4) D-Ribulose 5-phosphate <=> D-Xylulose 5-phosphate. Reaction R01529 (F7308_1109), as in step 4 of module M00007.
(5) From the product of step 3: D-Ribulose 5-phosphate <=> D-Ribose 5-phosphate. Reaction R01056 (F7308_1142), as in step 5 of module M00007.
(6) D-Ribose 5-phosphate + D-Xylulose 5-phosphate <=> Sedoheptulose 7-phosphate + D-Glyceraldehyde 3-phosphate. Reaction R01641 (F7308_0993), as in step 3 of module M00007.
(7) Sedoheptulose 7-phosphate + D-Glyceraldehyde 3-phosphate <=> D-Erythrose 4-phosphate + D-Fructose 6-phosphate. Reaction R08575 (F7308_1449), as in step 2 of module M00007.
(8) D-Erythrose 4-phosphate + D-Xylulose 5-phosphate <=> D-Fructose 6-phosphate + D-Glyceraldehyde 3-phosphate. Reaction R01067 (F7308_0993), as in step 1 of module M00007.
(9) D-Fructose 6-phosphate <=> alpha-D-Glucose 6-phosphate. alpha-D-Glucose 6-phosphate <=> D-Fructose 6-phosphate (R13199, EC 5.3.1.9). Catalysed by glucose-6-phosphate isomerase: F7308_1655.
(10) alpha-D-Glucose 6-phosphate <=> beta-D-Glucose 6-phosphate (R02739, EC 5.3.1.9). Catalysed by glucose-6-phosphate isomerase: F7308_1655.

[Semi-phosphorylative Entner-Doudoroff pathway, gluconate => glycerate-3P (module M00308, partly present)]
(1) D-Gluconic acid <=> 2-Dehydro-3-deoxy-D-gluconate. Reaction R01538. No gene is listed for this step.
(2) 2-Dehydro-3-deoxy-D-gluconate <=> 2-Dehydro-3-deoxy-6-phospho-D-gluconate. ATP + 2-Dehydro-3-deoxy-D-gluconate <=> ADP + 2-Dehydro-3-deoxy-6-phospho-D-gluconate (R01541, EC 2.7.1.45). Catalysed by 2-dehydro-3-deoxygluconokinase: F7308_1392.
(3) 2-Dehydro-3-deoxy-6-phospho-D-gluconate <=> D-Glyceraldehyde 3-phosphate + Pyruvate (R05605, EC 4.1.2.14). Catalysed by 2-dehydro-3-deoxyphosphogluconate aldolase / (4S)-4-hydroxy-2-oxoglutarate aldolase: F7308_1393.
(4) D-Glyceraldehyde 3-phosphate <=> 3-Phospho-D-glyceroyl phosphate. Reaction R01061 (F7308_0994), as in step 3 of module M00165.
(5) 3-Phospho-D-glyceroyl phosphate <=> 3-Phospho-D-glycerate. Reaction R01512 (F7308_0995), as in step 2 of module M00165.

[Ectoine biosynthesis, aspartate => ectoine (module M00033, partly present)]
(1) L-Aspartate <=> 4-Phospho-L-aspartate. ATP + L-Aspartate <=> ADP + 4-Phospho-L-aspartate (R00480, EC 2.7.2.4). Catalysed by aspartate kinase: F7308_0527, F7308_1876; bifunctional aspartokinase / homoserine dehydrogenase 1: F7308_1808.
(2) 4-Phospho-L-aspartate <=> L-Aspartate 4-semialdehyde. L-Aspartate 4-semialdehyde + Orthophosphate + NADP+ <=> 4-Phospho-L-aspartate + NADPH + H+ (R02291, EC 1.2.1.11). Catalysed by aspartate-semialdehyde dehydrogenase: F7308_1809.
(3) L-Aspartate 4-semialdehyde <=> L-2,4-Diaminobutanoate. L-Glutamate + L-Aspartate 4-semialdehyde <=> 2-Oxoglutarate + L-2,4-Diaminobutanoate (R06977, EC 2.6.1.76). Catalysed by diaminobutyrate-2-oxoglutarate transaminase: F7308_0526.
(4) L-2,4-Diaminobutanoate <=> N(gamma)-Acetyldiaminobutyrate. Reaction R06978. No gene is listed for this step.
(5) N(gamma)-Acetyldiaminobutyrate <=> Ectoine. Reaction R06979. No gene is listed for this step.

[Further reactions]
  Acetyl-CoA <=> Malonyl-CoA. ATP + Acetyl-CoA + HCO3- <=> ADP + Orthophosphate + Malonyl-CoA (R00742, EC 6.4.1.2). Catalysed by acetyl-CoA carboxylase, biotin carboxylase subunit: F7308_1776; acetyl-CoA carboxylase carboxyl transferase subunit alpha: F7308_0731; acetyl-CoA carboxylase carboxyl transferase subunit beta: F7308_0275; acetyl-CoA carboxylase biotin carboxyl carrier protein: F7308_1777.
  (S)-3-Hydroxybutanoyl-CoA <=> Acetoacetyl-CoA. (S)-3-Hydroxybutanoyl-CoA + NAD+ <=> Acetoacetyl-CoA + NADH + H+ (R01975, EC 1.1.1.35). Catalysed by 3-hydroxyacyl-CoA dehydrogenase: F7308_0833.
  Acetoacetyl-CoA <=> Acetyl-CoA. 2 Acetyl-CoA <=> CoA + Acetoacetyl-CoA (R00238, EC 2.3.1.16). Catalysed by acetyl-CoA acyltransferase: F7308_0832.
  Oxaloacetate + Acetyl-CoA <=> Citrate. Citrate + CoA <=> Acetyl-CoA + H2O + Oxaloacetate (R00351, EC 2.3.3.1). Catalysed by citrate synthase: F7308_0570.
  Isocitrate <=> Oxalosuccinate. Isocitrate + NADP+ <=> Oxalosuccinate + NADPH + H+ (R01899, EC 1.1.1.42). Catalysed by isocitrate dehydrogenase: Isocitrate dehydrogenase [NADP].
  Oxalosuccinate <=> 2-Oxoglutarate. Oxalosuccinate <=> 2-Oxoglutarate + CO2 (R00268, EC 1.1.1.42). Catalysed by isocitrate dehydrogenase: Isocitrate dehydrogenase [NADP].
  2-Oxoglutarate <=> L-Glutamate. L-Glutamate + NADP+ + H2O <=> 2-Oxoglutarate + Ammonia + NADPH + H+ (R00248, EC 1.4.1.4). Catalysed by glutamate dehydrogenase (NADP+): F7308_0706.
  5-Oxopentanoate <=> Glutarate. 5-Oxopentanoate + NAD+ + H2O <=> Glutarate + NADH + H+ (R02401, EC 1.2.1.20). Catalysed by succinate-semialdehyde dehydrogenase / glutarate-semialdehyde dehydrogenase: F7308_0117.
  L-2-Aminoadipate 6-semialdehyde <=> L-2-Aminoadipate (R13037). Catalysed by L-aminoadipate-semialdehyde dehydrogenase: F7308_1281.
  Glycine <=> L-Serine. 5,10-Methylenetetrahydrofolate + Glycine + H2O <=> Tetrahydrofolate + L-Serine (R00945, EC 2.1.2.1). Catalysed by glycine hydroxymethyltransferase: F7308_1064.
  2-Phospho-D-glycerate <=> Phosphoenolpyruvate. 2-Phospho-D-glycerate <=> Phosphoenolpyruvate + H2O (R00658, EC 4.2.1.11). Catalysed by enolase 1/2/3: F7308_1720.
  3-Oxoadipyl-CoA <=> Succinyl-CoA. Succinyl-CoA + Acetyl-CoA <=> CoA + 3-Oxoadipyl-CoA (R00829, EC 2.3.1.16). Catalysed by acetyl-CoA acyltransferase: F7308_0832.
  Acetate <=> Acetyl-CoA. ATP + Acetate + CoA <=> AMP + Diphosphate + Acetyl-CoA (R00235, EC 6.2.1.1). Catalysed by acetyl-CoA synthetase: F7308_1512.
  10-Formyltetrahydrofolate <=> 5,10-Methenyltetrahydrofolate. 5,10-Methenyltetrahydrofolate + H2O <=> 10-Formyltetrahydrofolate + H+ (R01655, EC 3.5.4.9). Catalysed by methylenetetrahydrofolate dehydrogenase (NADP+) / methenyltetrahydrofolate cyclohydrolase: F7308_0431.
  5,10-Methenyltetrahydrofolate <=> 5,10-Methylenetetrahydrofolate. 5,10-Methylenetetrahydrofolate + NADP+ <=> 5,10-Methenyltetrahydrofolate + NADPH (R01220, EC 1.5.1.5). Catalysed by methylenetetrahydrofolate dehydrogenase (NADP+) / methenyltetrahydrofolate cyclohydrolase: F7308_0431.
  L-Lysine <=> Cadaverine. L-Lysine <=> Cadaverine + CO2 (R00462, EC 4.1.1.18). Catalysed by lysine decarboxylase: F7308_1833.
  (2R)-3-Sulfolactate <=> 3-Sulfopyruvate. (2R)-3-Sulfolactate + NAD+ <=> 3-Sulfopyruvate + NADH + H+ (R07136, EC 1.1.1.37). Catalysed by malate dehydrogenase: F7308_1265.
  D-Galacturonate <=> D-Tagaturonate (R01983, EC 5.3.1.12). Catalysed by glucuronate isomerase: F7308_1394.
  3-Oxopropanoate <=> Acetyl-CoA. 3-Oxopropanoate + CoA + NAD+ <=> Acetyl-CoA + CO2 + NADH + H+ (R00705, EC 1.2.1.18, 1.2.1.27). Catalysed by malonate-semialdehyde dehydrogenase (acetylating) / methylmalonate-semialdehyde dehydrogenase: F7308_1668.
  3-Oxopropanoate <=> Acetyl-CoA. 3-Oxopropanoate + CoA + NADP+ <=> Acetyl-CoA + CO2 + NADPH + H+ (R00706, EC 1.2.1.18). Catalysed by malonate-semialdehyde dehydrogenase (acetylating) / methylmalonate-semialdehyde dehydrogenase: F7308_1668.
  Oxaloacetate <=> Phosphoenolpyruvate. ATP + Oxaloacetate <=> ADP + Phosphoenolpyruvate + CO2 (R00341, EC 4.1.1.49). Catalysed by phosphoenolpyruvate carboxykinase (ATP): F7308_1796.
  Pyruvate <=> Phosphoenolpyruvate. ATP + Pyruvate <=> ADP + Phosphoenolpyruvate (R00200, EC 2.7.1.40). Catalysed by pyruvate kinase: F7308_0996.
  Pyruvate <=> Acetyl-CoA. Pyruvate + CoA + NAD+ <=> Acetyl-CoA + CO2 + NADH + H+ (R00209, EC 1.2.1.104). Catalysed by pyruvate dehydrogenase E1 component: F7308_0782; dihydrolipoyl dehydrogenase: F7308_0785; pyruvate dehydrogenase E2 component (dihydrolipoyllysine-residue acetyltransferase): F7308_0783, F7308_0784.
  Succinate semialdehyde <=> Succinate. Succinate semialdehyde + NAD+ + H2O <=> Succinate + NADH + H+ (R00713, EC 1.2.1.16). Catalysed by succinate-semialdehyde dehydrogenase / glutarate-semialdehyde dehydrogenase: F7308_0117.
  Succinate semialdehyde <=> Succinate. Succinate semialdehyde + NADP+ + H2O <=> Succinate + NADPH + H+ (R00714, EC 1.2.1.16, 1.2.1.79). Catalysed by succinate-semialdehyde dehydrogenase / glutarate-semialdehyde dehydrogenase: F7308_0117.
  2-Oxoglutarate <=> Succinyl-CoA. 2-Oxoglutarate + CoA + NAD+ <=> Succinyl-CoA + CO2 + NADH + H+ (R08549, EC 1.2.1.105). Catalysed by 2-oxoglutarate dehydrogenase E1 component: F7308_0576; dihydrolipoyl dehydrogenase: F7308_0785; 2-oxoglutarate dehydrogenase E2 component (dihydrolipoamide succinyltransferase): F7308_0577.
  L-Glutamate <=> 4-Aminobutanoate. L-Glutamate <=> 4-Aminobutanoate + CO2 (R00261, EC 4.1.1.15). Catalysed by glutamate decarboxylase: F7308_0504.
  L-Glutamate <=> L-Glutamyl-tRNA(Glu). tRNA(Glu) + L-Glutamate + ATP <=> L-Glutamyl-tRNA(Glu) + Diphosphate + AMP (R05578, EC 6.1.1.17). Catalysed by glutamyl-tRNA synthetase: F7308_0213.
  L-Glutamyl-tRNA(Glu) <=> (S)-4-Amino-5-oxopentanoate. L-Glutamyl-tRNA(Glu) + NADPH + H+ <=> (S)-4-Amino-5-oxopentanoate + tRNA(Glu) + NADP+ (R04109, EC 1.2.1.70). Catalysed by glutamyl-tRNA reductase: F7308_0668.
  (S)-4-Amino-5-oxopentanoate <=> 5-Aminolevulinate. 5-Aminolevulinate <=> (S)-4-Amino-5-oxopentanoate (R02272, EC 5.4.3.8). Catalysed by glutamate-1-semialdehyde 2,1-aminomutase: F7308_1303.
  5-Aminolevulinate <=> Porphobilinogen. 2 5-Aminolevulinate <=> Porphobilinogen + 2 H2O (R00036, EC 4.2.1.24). Catalysed by porphobilinogen synthase: F7308_1956.
  Porphobilinogen <=> Hydroxymethylbilane. 4 Porphobilinogen + H2O <=> Hydroxymethylbilane + 4 Ammonia (R00084, EC 2.5.1.61). Catalysed by hydroxymethylbilane synthase: F7308_0128.
  Hydroxymethylbilane <=> Uroporphyrinogen III. Hydroxymethylbilane <=> Uroporphyrinogen III + H2O (R03165, EC 4.2.1.75). Catalysed by uroporphyrinogen-III synthase: F7308_0948.
  3-Phospho-D-glycerate <=> 3-Phosphonooxypyruvate. 3-Phospho-D-glycerate + NAD+ <=> 3-Phosphonooxypyruvate + NADH + H+ (R01513, EC 1.1.1.95). Catalysed by D-3-phosphoglycerate dehydrogenase / 2-oxoglutarate reductase: F7308_1073.
  D-Ribose 5-phosphate <=> 5-Phospho-alpha-D-ribose 1-diphosphate. ATP + D-Ribose 5-phosphate <=> AMP + 5-Phospho-alpha-D-ribose 1-diphosphate (R01049, EC 2.7.6.1). Catalysed by ribose-phosphate pyrophosphokinase: F7308_1544.
  L-Lysine <=> N6-Hydroxy-L-lysine. L-Lysine + Oxygen + NADPH + H+ <=> N6-Hydroxy-L-lysine + NADP+ + H2O (R00448, EC 1.14.13.59). Catalysed by lysine N6-hydroxylase: F7308_0523.
  L-Serine <=> O-Acetyl-L-serine. L-Serine + Acetyl-CoA <=> O-Acetyl-L-serine + CoA (R00586, EC 2.3.1.30). Catalysed by serine O-acetyltransferase: F7308_0217.
  Hydrogen sulfide + O-Acetyl-L-serine <=> Acetate + L-Cysteine. O-Acetyl-L-serine + Hydrogen sulfide <=> L-Cysteine + Acetate (R00897, EC 2.5.1.47). Catalysed by cysteine synthase: F7308_0218.
  L-Serine <=> 5,10-Methylenetetrahydromethanopterin. L-Serine + 5,6,7,8-Tetrahydromethanopterin <=> 5,10-Methylenetetrahydromethanopterin + Glycine + H2O (R09099, EC 2.1.2.1). Catalysed by glycine hydroxymethyltransferase: F7308_1064.
  2-Phospho-D-glycerate <=> 3-Phospho-D-glycerate (R01518, EC 5.4.2.12). Catalysed by 2,3-bisphosphoglycerate-independent phosphoglycerate mutase: F7308_1677.
  alpha-D-Glucose 6-phosphate <=> beta-D-Fructose 6-phosphate (R02740, EC 5.3.1.9). Catalysed by glucose-6-phosphate isomerase: F7308_1655.
  S-(Hydroxymethyl)glutathione <=> S-Formylglutathione. S-(Hydroxymethyl)glutathione + NAD+ <=> S-Formylglutathione + NADH + H+ (R06983, EC 1.1.1.284). Catalysed by S-(hydroxymethyl)glutathione dehydrogenase / alcohol dehydrogenase: F7308_0423.
  L-Aspartate 4-semialdehyde <=> (2S,4S)-4-Hydroxy-2,3,4,5-tetrahydrodipicolinate. L-Aspartate 4-semialdehyde + Pyruvate <=> (2S,4S)-4-Hydroxy-2,3,4,5-tetrahydrodipicolinate + H2O (R10147, EC 4.3.3.7). Catalysed by 4-hydroxy-tetrahydrodipicolinate synthase: F7308_1874.
  L-2,4-Diaminobutanoate <=> 1,3-Diaminopropane. L-2,4-Diaminobutanoate <=> 1,3-Diaminopropane + CO2 (R07650, EC 4.1.1.86). Catalysed by L-2,4-diaminobutyrate decarboxylase: F7308_0525.
  3-Hydroxypimeloyl-CoA <=> 3-Oxopimeloyl-CoA. 3-Hydroxypimeloyl-CoA + NAD+ <=> 3-Oxopimeloyl-CoA + NADH + H+ (R05305, EC 1.1.1.35). Catalysed by 3-hydroxyacyl-CoA dehydrogenase: F7308_0833.
  3-Oxopimeloyl-CoA <=> Glutaryl-CoA. 3-Oxopimeloyl-CoA + CoA <=> Glutaryl-CoA + Acetyl-CoA (R05586, EC 2.3.1.16). Catalysed by acetyl-CoA acyltransferase: F7308_0832.
  Ammonia <=> L-Glutamine. ATP + L-Glutamate + Ammonia <=> ADP + Orthophosphate + L-Glutamine (R00253, EC 6.3.1.2). Catalysed by glutamine synthetase: F7308_0166.
  Allantoate <=> (S)-Ureidoglycine. Allantoate + H2O <=> (S)-Ureidoglycine + Ammonia + CO2 (R02423, EC 3.5.3.9). Catalysed by allantoate deiminase: F7308_0215.
  Thiosulfate <=> Sulfite. Thiosulfate + Cyanide ion <=> Sulfite + Thiocyanate (R01931, EC 2.8.1.1). Catalysed by thiosulfate/3-mercaptopyruvate sulfurtransferase: F7308_0110.
  D-Glucose 1-phosphate <=> UDP-glucose. UTP + D-Glucose 1-phosphate <=> Diphosphate + UDP-glucose (R00289, EC 2.7.7.9). Catalysed by UTP--glucose-1-phosphate uridylyltransferase: F7308_1513.
  O-Phospho-L-serine <=> L-Serine. O-Phospho-L-serine + H2O <=> L-Serine + Orthophosphate (R00582, EC 3.1.3.3). Catalysed by phosphoserine phosphatase: F7308_1635.
  Ethanol <=> Acetaldehyde. Ethanol + NAD+ <=> Acetaldehyde + NADH + H+ (R00754, EC 1.1.1.1). Catalysed by S-(hydroxymethyl)glutathione dehydrogenase / alcohol dehydrogenase: F7308_0423.
  D-Fructose 1-phosphate <=> Glycerone phosphate. D-Fructose 1-phosphate <=> Glycerone phosphate + D-Glyceraldehyde (R02568, EC 4.1.2.13). Catalysed by fructose-bisphosphate aldolase, class II: F7308_0997.
  alpha-D-Glucose <=> beta-D-Glucose (R01602, EC 5.1.3.3). Catalysed by aldose 1-epimerase: F7308_1246.
  beta-D-Glucose <=> beta-D-Glucose 6-phosphate. ATP + beta-D-Glucose <=> ADP + beta-D-Glucose 6-phosphate (R01600, EC 2.7.1.2). Catalysed by glucokinase: F7308_0472; glucokinase: F7308_1312, F7308_1723, F7308_1724.
  alpha-D-Glucose <=> alpha-D-Glucose 6-phosphate. ATP + alpha-D-Glucose <=> ADP + alpha-D-Glucose 6-phosphate (R01786, EC 2.7.1.2). Catalysed by glucokinase: F7308_0472; glucokinase: F7308_1312, F7308_1723, F7308_1724.
  D-Glucose 1-phosphate <=> alpha-D-Glucose 6-phosphate (R00959, EC 5.4.2.2). Catalysed by phosphoglucomutase: F7308_1821.
  D-Glucuronate <=> D-Fructuronate (R01482, EC 5.3.1.12). Catalysed by glucuronate isomerase: F7308_1394.
  L-Homoserine <=> O-Phospho-L-homoserine. ATP + L-Homoserine <=> ADP + O-Phospho-L-homoserine (R01771, EC 2.7.1.39). Catalysed by homoserine kinase: F7308_1807.
  O-Phospho-L-homoserine <=> L-Threonine. O-Phospho-L-homoserine + H2O <=> L-Threonine + Orthophosphate (R01466, EC 4.2.3.1). Catalysed by threonine synthase: F7308_1575, F7308_1806.
  L-Homoserine <=> L-Aspartate 4-semialdehyde. L-Homoserine + NAD+ <=> L-Aspartate 4-semialdehyde + NADH + H+ (R01773, EC 1.1.1.3). Catalysed by bifunctional aspartokinase / homoserine dehydrogenase 1: F7308_1808.
  L-Homoserine <=> L-Aspartate 4-semialdehyde. L-Homoserine + NADP+ <=> L-Aspartate 4-semialdehyde + NADPH + H+ (R01775, EC 1.1.1.3). Catalysed by bifunctional aspartokinase / homoserine dehydrogenase 1: F7308_1808.
  L-Homoserine <=> O-Succinyl-L-homoserine. Succinyl-CoA + L-Homoserine <=> CoA + O-Succinyl-L-homoserine (R01777, EC 2.3.1.46). Catalysed by homoserine O-succinyltransferase/O-acetyltransferase: F7308_1825.
  Testosterone <=> Androstenedione. Testosterone + NAD+ <=> Androstenedione + NADH + H+ (R01836, EC 1.1.1.51). Catalysed by 3(or 17)beta-hydroxysteroid dehydrogenase: F7308_1194.
  Testosterone <=> Androstenedione. Testosterone + NADP+ <=> Androstenedione + NADPH + H+ (R01838, EC 1.1.1.51). Catalysed by 3(or 17)beta-hydroxysteroid dehydrogenase: F7308_1194.
  D-Mannonate <=> D-Fructuronate. D-Mannonate + NAD+ <=> D-Fructuronate + NADH + H+ (R02454, EC 1.1.1.57). Catalysed by fructuronate reductase: F7308_1390.
  meso-2,6-Diaminoheptanedioate <=> L-Lysine. meso-2,6-Diaminoheptanedioate <=> L-Lysine + CO2 (R00451, EC 4.1.1.20). Catalysed by diaminopimelate decarboxylase: F7308_0709, F7308_0963, F7308_1872.
  2-Carboxy-2,5-dihydro-5-oxofuran-2-acetate <=> 2-Oxo-2,3-dihydrofuran-5-acetate. 2-Carboxy-2,5-dihydro-5-oxofuran-2-acetate <=> 2-Oxo-2,3-dihydrofuran-5-acetate + CO2 (R03470, EC 4.1.1.44). Catalysed by 4-carboxymuconolactone decarboxylase: F7308_0288.
  7-Methyl-3-oxo-6-octenoyl-CoA <=> 5-Methylhex-4-enoyl-CoA + Acetyl-CoA. 7-Methyl-3-oxo-6-octenoyl-CoA + CoA <=> 5-Methylhex-4-enoyl-CoA + Acetyl-CoA (R08091, EC 2.3.1.16). Catalysed by acetyl-CoA acyltransferase: F7308_0832.
  5-Methyl-3-oxo-4-hexenoyl-CoA <=> 3-Methylcrotonyl-CoA. 5-Methyl-3-oxo-4-hexenoyl-CoA + CoA <=> 3-Methylcrotonyl-CoA + Acetyl-CoA (R08095, EC 2.3.1.16). Catalysed by acetyl-CoA acyltransferase: F7308_0832.
  O-Phospho-L-serine <=> 3-Phosphonooxypyruvate. O-Phospho-L-serine + 2-Oxoglutarate <=> 3-Phosphonooxypyruvate + L-Glutamate (R04173, EC 2.6.1.52). Catalysed by phosphoserine aminotransferase: F7308_1290.
  2,3,4,5-Tetrahydrodipicolinate <=> (2S,4S)-4-Hydroxy-2,3,4,5-tetrahydrodipicolinate. 2,3,4,5-Tetrahydrodipicolinate + NAD+ + H2O <=> (2S,4S)-4-Hydroxy-2,3,4,5-tetrahydrodipicolinate + NADH + H+ (R04198, EC 1.17.1.8). Catalysed by 4-hydroxy-tetrahydrodipicolinate reductase: F7308_1875.
  2,3,4,5-Tetrahydrodipicolinate <=> (2S,4S)-4-Hydroxy-2,3,4,5-tetrahydrodipicolinate. 2,3,4,5-Tetrahydrodipicolinate + NADP+ + H2O <=> (2S,4S)-4-Hydroxy-2,3,4,5-tetrahydrodipicolinate + NADPH + H+ (R04199, EC 1.17.1.8). Catalysed by 4-hydroxy-tetrahydrodipicolinate reductase: F7308_1875.
  2,3,4,5-Tetrahydrodipicolinate <=> N-Succinyl-2-L-amino-6-oxoheptanedioate. Succinyl-CoA + 2,3,4,5-Tetrahydrodipicolinate + H2O <=> CoA + N-Succinyl-2-L-amino-6-oxoheptanedioate (R04365, EC 2.3.1.117). Catalysed by 2,3,4,5-tetrahydropyridine-2,6-dicarboxylate N-succinyltransferase: F7308_1873.
  trans-3-Chloro-2-propene-1-ol <=> trans-3-Chloroallyl aldehyde. trans-3-Chloro-2-propene-1-ol + NAD+ <=> trans-3-Chloroallyl aldehyde + NADH + H+ (R05233, EC 1.1.1.1). Catalysed by S-(hydroxymethyl)glutathione dehydrogenase / alcohol dehydrogenase: F7308_0423.
  cis-3-Chloro-2-propene-1-ol <=> cis-3-Chloroallyl aldehyde. cis-3-Chloro-2-propene-1-ol + NAD+ <=> cis-3-Chloroallyl aldehyde + NADH + H+ (R05234, EC 1.1.1.1). Catalysed by S-(hydroxymethyl)glutathione dehydrogenase / alcohol dehydrogenase: F7308_0423.
  Benzoylacetyl-CoA <=> Benzoyl-CoA. Benzoylacetyl-CoA + CoA <=> Benzoyl-CoA + Acetyl-CoA (R05506, EC 2.3.1.16). Catalysed by acetyl-CoA acyltransferase: F7308_0832.
  D-Mannonate <=> 2-Dehydro-3-deoxy-D-gluconate. D-Mannonate <=> 2-Dehydro-3-deoxy-D-gluconate + H2O (R05606, EC 4.2.1.8). Catalysed by mannonate dehydratase: F7308_1391.
  1-Hydroxymethylnaphthalene <=> 1-Naphthaldehyde. 1-Hydroxymethylnaphthalene + NAD+ <=> 1-Naphthaldehyde + NADH + H+ (R06917, EC 1.1.1.1). Catalysed by S-(hydroxymethyl)glutathione dehydrogenase / alcohol dehydrogenase: F7308_0423.
  (2-Naphthyl)methanol <=> 2-Naphthaldehyde. (2-Naphthyl)methanol + NAD+ <=> 2-Naphthaldehyde + NADH + H+ (R06927, EC 1.1.1.1). Catalysed by S-(hydroxymethyl)glutathione dehydrogenase / alcohol dehydrogenase: F7308_0423.
  Trinitrotoluene <=> 4-Hydroxylamino-2,6-dinitrotoluene. Trinitrotoluene + 2 NADPH + 2 H+ <=> 4-Hydroxylamino-2,6-dinitrotoluene + 2 NADP+ + H2O (R08014, EC 1.-.-.-). Catalysed by nitroreductase / dihydropteridine reductase: F7308_0210.
  Trinitrotoluene <=> 4-Hydroxylamino-2,6-dinitrotoluene. Trinitrotoluene + 2 NADH + 2 H+ <=> 4-Hydroxylamino-2,6-dinitrotoluene + 2 NAD+ + H2O (R08017, EC 1.-.-.-). Catalysed by nitroreductase / dihydropteridine reductase: F7308_0210.
  Trinitrotoluene <=> 2-Hydroxylamino-4,6-dinitrotoluene. Trinitrotoluene + 2 NADH + 2 H+ <=> 2-Hydroxylamino-4,6-dinitrotoluene + 2 NAD+ + H2O (R08042, EC 1.-.-.-). Catalysed by nitroreductase / dihydropteridine reductase: F7308_0210.
  Epiandrosterone <=> 5alpha-Androstane-3,17-dione. Epiandrosterone + NAD+ <=> 5alpha-Androstane-3,17-dione + NADH + H+ (R09956, EC 1.1.1.51). Catalysed by 3(or 17)beta-hydroxysteroid dehydrogenase: F7308_1194.
  Dehydroepiandrosterone <=> 5-Androstene-3,17-dione. Dehydroepiandrosterone + NAD+ <=> 5-Androstene-3,17-dione + NADH + H+ (R09957, EC 1.1.1.51). Catalysed by 3(or 17)beta-hydroxysteroid dehydrogenase: F7308_1194.
  3,24-Dioxocholest-4-en-26-oyl-CoA <=> 3-Oxochol-4-en-24-oyl-CoA. 3,24-Dioxocholest-4-en-26-oyl-CoA + CoA <=> 3-Oxochol-4-en-24-oyl-CoA + Propanoyl-CoA (R13467, EC 2.3.1.16). Catalysed by acetyl-CoA acyltransferase: F7308_0832.
  3,22-Dioxochol-4-en-24-oyl-CoA <=> 3-Oxopregnene-20-carboxyl-CoA. 3,22-Dioxochol-4-en-24-oyl-CoA + CoA <=> 3-Oxopregnene-20-carboxyl-CoA + Acetyl-CoA (R13471, EC 2.3.1.16). Catalysed by acetyl-CoA acyltransferase: F7308_0832.
  3-[(3aS,4S,5R,7aS)-5-Hydroxy-7a-methyl-1-oxooctahydro-1H-inden-4-yl]-3-oxopropanoyl-CoA <=> (3aS,4S,5R,7aS)-5-Hydroxy-7a-methyl-1-oxooctahydro-1H-indene-4-carboxyl-CoA + Acetyl-CoA. 3-[(3aS,4S,5R,7aS)-5-Hydroxy-7a-methyl-1-oxooctahydro-1H-inden-4-yl]-3-oxopropanoyl-CoA + CoA <=> (3aS,4S,5R,7aS)-5-Hydroxy-7a-methyl-1-oxooctahydro-1H-indene-4-carboxyl-CoA + Acetyl-CoA (R13479, EC 2.3.1.16). Catalysed by acetyl-CoA acyltransferase: F7308_0832.
  9-Carboxy-6-methyl-3,7-dioxononanoyl-CoA <=> 7-Carboxy-4-methyl-5-oxoheptanoyl-CoA. 9-Carboxy-6-methyl-3,7-dioxononanoyl-CoA + CoA <=> 7-Carboxy-4-methyl-5-oxoheptanoyl-CoA + Acetyl-CoA (R13483, EC 2.3.1.16). Catalysed by acetyl-CoA acyltransferase: F7308_0832.

[Modules complete in this genome]
  Pentose phosphate pathway, non-oxidative phase, fructose-6P => ribose-5P (M00007)
  Phosphate acetyltransferase-acetate kinase pathway, acetyl-CoA => acetate (M00579)
  CAM (Crassulacean acid metabolism), dark (M00168)

[Related pathways]
  Glycolysis / Gluconeogenesis; Citrate cycle (TCA cycle); Pentose phosphate pathway; Fructose and mannose metabolism; Purine metabolism; Glycine, serine and threonine metabolism; Lysine biosynthesis; Lysine degradation; Tyrosine metabolism; Phenylalanine metabolism; Benzoate degradation; Inositol phosphate metabolism; Pyruvate metabolism; Chloroalkane and chloroalkene degradation; Naphthalene degradation; Glyoxylate and dicarboxylate metabolism; Nitrotoluene degradation; Methane metabolism; Carbon fixation by Calvin cycle; Other carbon fixation pathways; Vitamin B6 metabolism; Nicotinate and nicotinamide metabolism; Pinene, camphor and geraniol degradation; Nitrogen metabolism; Sulfur metabolism; Steroid degradation
